AGORA2 Acinetobacter baumannii ABNIH4: Drug metabolism
Organism: Acinetobacter baumannii ABNIH4
6 reactions and 2 genes.

reaction | equation | compartment | EC | gene rule | PMID
CAP_NR: Chloramphenicol Microbiota nitroreduction | Chloramphenicol + H+ + NADPH <=> H2O + NADP+ + Nitrosochloramphenicol | cytosol | - | 992405.3.1955.peg or 992405.3.2064.peg | -
CCOuqpp: Cytochrome Cbb3 oxidase (Ubiquinol), periplasmatic | 4 H+ [cytosol] + 0.5 O2 [cytosol] + Ubiquinol-8 [cytosol] => H2O [cytosol] + 4 H+ [periplasm] + Ubiquinone-8 [cytosol] | several | - | - | -
CZP_NR: Clonazepam Microbiota nitroreduction | Clonazepam + 3 H+ + 3 NADPH <=> 7-Aminoclonazepam + 2 H2O + 3 NADP+ | cytosol | - | 992405.3.1955.peg or 992405.3.2064.peg | -
HKtpp: H+/K+ Gastric/Non-Gastric P-ATPase And ABC ATPase, periplasmatic | ATP [cytosol] + H2O [cytosol] + potassium [periplasm] => ADP [cytosol] + H+ [periplasm] + potassium [cytosol] + phosphate [cytosol] | several | 3.6.3.10, 3.6.3.12 | - | -
NZP_NR: Nitrazepam Microbiota nitroreduction | 3 H+ + 3 NADPH + Nitrazepam, Benzalin, Neozepam <=> 7-Amino Nitrozepam + 2 H2O + 3 NADP+ | cytosol | - | 992405.3.1955.peg or 992405.3.2064.peg | -
THD2pp: NAD(P) transhydrogenase, periplasmatic | 2 H+ [periplasm] + NADH [cytosol] + NADP+ [cytosol] => 2 H+ [cytosol] + NAD+ [cytosol] + NADPH [cytosol] | several | 1.6.1.1 | - | -

Genes: 992405.3.1955.peg, 992405.3.2064.peg